Pyrimidine synthesis in Haemophilus parainfluenzae T3T1
Subsystem of AGORA 1.03 Haemophilus parainfluenzae T3T1, a genome-scale metabolic model of Haemophilus parainfluenzae T3T1. It holds 22 reactions and 14 genes.

1. Carbamoyl-Phosphate Synthase (Glutamine-Hydrolysing), EC 6.3.5.5
   2 ATP + L-glutamine + H2O + Bicarbonate => 2 ADP + Carbamoyl phosphate + L-glutamate(1-) + 2 H+ + phosphate  (cytosol)
   Genes: g.3441.peg.1047

2. CTP Synthase (Glutamine), EC 6.3.4.2
   ATP + L-glutamine + H2O + UTP => ADP + CTP + L-glutamate(1-) + 2 H+ + phosphate  (cytosol)
   Genes: 862965.3.peg.316

3. dihydoorotic acid dehydrogenase (quinone8)
   (S)-dihydroorotate + Ubiquinone-8 => Orotate + Ubiquinol-8  (cytosol)
   Genes: 862965.3.peg.1658

4. Orotidine-5-phosphate pyrophosphate phosphoribosyltransferase
   Orotate + 5-Phospho-alpha-D-ribose 1-diphosphate => Orotidine 5-phosphate + Diphosphate  (cytosol)
   Genes: 862965.3.peg.929

5. Orotidine-5-Phosphate Decarboxylase, EC 4.1.1.23
   H+ + Orotidine 5-phosphate => CO2 + UMP  (cytosol)
   Genes: 862965.3.peg.1490

6. dihydroorotic acid (menaquinone-8)
   (S)-dihydroorotate + Menaquinone 8 => Menaquinol 8 + Orotate  (cytosol)
   Genes: 862965.3.peg.1658

7. thymidine kinase GTPThymidine
   GTP + Thymidine => dTMP + GDP + H+  (cytosol)

8. Uridine Kinase (ATP:Uridine), EC 2.7.1.213, 2.7.1.48
   ATP + Uridine => ADP + H+ + UMP  (cytosol)
   Genes: g.3441.peg.94

9. cytidine kinase (dCTP:Cytidine)
   Cytidine + dCTP => CMP + dCDP + H+  (cytosol)
   Genes: g.3441.peg.94

10. cytidine kinase (dUTP:Cytidine)
   Cytidine + dUTP => CMP + dUDP + H+  (cytosol)
   Genes: g.3441.peg.94

11. cytidine kinase (dATP:Cytidine)
   Cytidine + dATP => CMP + dADP + H+  (cytosol)
   Genes: g.3441.peg.94

12. cytidine kinase (dGTP:Cytidine)
   Cytidine + dGTP => CMP + dGDP + H+  (cytosol)
   Genes: g.3441.peg.94

13. cytidine kinase (dTTP:Cytidine)
   Cytidine + dTTP => CMP + dTDP + H+  (cytosol)
   Genes: g.3441.peg.94

14. uridine kinase (GTP:Uridine), EC 2.7.1.48
   GTP + Uridine => GDP + H+ + UMP  (cytosol)
   Genes: g.3441.peg.94

15. Urik3, EC 2.7.1.48
   ITP(3-) + Uridine => H+ + IDP(3-) + UMP  (cytosol)
   Genes: g.3441.peg.94

16. uridine kinase (UTP:Uridine)
   Uridine + UTP => H+ + UDP + UMP  (cytosol)
   Genes: g.3441.peg.94

17. uridine kinase (dCTP:Uridine)
   dCTP + Uridine => dCDP + H+ + UMP  (cytosol)
   Genes: g.3441.peg.94

18. uridine kinase (dUTP:Uridine)
   dUTP + Uridine => dUDP + H+ + UMP  (cytosol)
   Genes: g.3441.peg.94

19. uridine kinase (dATP:Uridine)
   dATP + Uridine => dADP + H+ + UMP  (cytosol)
   Genes: g.3441.peg.94

20. uridine kinase (dGTP:Uridine)
   dGTP + Uridine => dGDP + H+ + UMP  (cytosol)
   Genes: g.3441.peg.94

21. uridine kinase (dTTP:Uridine)
   dTTP + Uridine => dTDP + H+ + UMP  (cytosol)
   Genes: g.3441.peg.94

22. yUMP synthetase
   alpha-D-Ribose 5-phosphate + uracil <=> H2O + Pseudouridine 5-phosphate  (cytosol)
   Genes: (g.3441.peg.912 and g.3441.peg.702) or (g.3441.peg.1472 and g.3441.peg.742 and g.3441.peg.55 and g.3441.peg.1619 and g.3441.peg.943 and g.3441.peg.49)

Genes: g.3441.peg.1047, 862965.3.peg.316, 862965.3.peg.1658, 862965.3.peg.1490, 862965.3.peg.929, g.3441.peg.94, g.3441.peg.912, g.3441.peg.702, g.3441.peg.1472, g.3441.peg.742, g.3441.peg.55, g.3441.peg.1619, g.3441.peg.943, g.3441.peg.49